Cardiolipin Biosynthesis CL(10:0/15:0/i-15:0/20:0) (SMP0178014)

Organism: Homo sapiens
Category: Metabolic

Reactions among these elements:
1. Dihydroxyacetone phosphate + NADH => Glycerol 3-phosphate + NAD; enzyme: Glycerol-3-phosphate dehydrogenase [NAD(+)], cytoplasmic (GPD1)
2. Decanoyl-CoA + Glycerol 3-phosphate => Coenzyme A + LysoPA(10:0/0:0); enzyme: Glycerol-3-phosphate acyltransferase (GPAM), glycerol-3-phosphate acyltransferase
3. LysoPA(10:0/0:0) + Pentadecanoyl-CoA => Coenzyme A + PA(10:0/15:0); enzyme: 1-Acyl-sn-glycerol-3-phosphate acyltransferase epsilon

Proteins:
Glycerol-3-phosphate dehydrogenase [NAD(+)], cytoplasmic (GPD1, P21695); 1-Acyl-sn-glycerol-3-phosphate acyltransferase epsilon (AGPAT5, Q9NUQ2); Phosphatidate cytidylyltransferase 2 (CDS2, O95674); CDP-diacylglycerol--glycerol-3-phosphate 3-phosphatidyltransferase, mitochondrial (PGS1, Q32NB8); Phosphatidylglycerophosphatase and protein-tyrosine phosphatase 1 (PTPMT1, Q8WUK0); Cardiolipin synthase (CRLS1, Q9UJA2); Glycerol-3-phosphate acyltransferase

Genes in the diagram:
GPAM

Metabolites:
CDP-DG(10:0/15:0); Coenzyme A; Cytidine monophosphate; Cytidine triphosphate; Decanoyl-CoA; Dihydroxyacetone phosphate; Glycerol 3-phosphate; Hydrogen Ion; LysoPA(10:0/0:0); NAD; NADH; PA(10:0/15:0); Pentadecanoyl-CoA; PG(16:0/16:0); PGP(10:0/15:0); Phosphate; Pyrophosphate; Water

Description:
Cardiolipin (CL) is an important component of the inner mitochondrial membrane where it constitutes about 20% of the total lipid composition. It is essential for the optimal function of numerous enzymes that are involved in mitochondrial energy metabolism (Wikipedia). Cardiolipin biosynthesis occurs mainly in the mitochondria, but there also exists an alternative synthesis route for CDP-diacylglycerol that takes place in the endoplasmic reticulum. This second route may supplement this pathway. All membrane-localized enzymes are coloured dark green in the image. First, dihydroxyacetone phosphate (or glycerone phosphate) from glycolysis is used by the cytosolic enzyme glycerol-3-phosphate dehydrogenase [NAD(+)] to synthesize sn-glycerol 3-phosphate. Second, the mitochondrial outer membrane enzyme glycerol-3-phosphate acyltransferase esterifies an acyl-group to the sn-1 position of sn-glycerol 3-phosphate to form 1-acyl-sn-glycerol 3-phosphate (lysophosphatidic acid or LPA). Third, the enzyme 1-acyl-sn-glycerol-3-phosphate acyltransferase converts LPA into phosphatidic acid (PA or 1,2-diacyl-sn-glycerol 3-phosphate) by esterifying an acyl-group to the sn-2 position of the glycerol backbone. PA is then transferred to the inner mitochondrial membrane to continue cardiolipin synthesis. Fourth, magnesium-dependent phosphatidate cytidylyltransferase catalyzes the conversion of PA into CDP-diacylglycerol. Fifth, CDP-diacylglycerol--glycerol-3-phosphate 3-phosphatidyltransferase synthesizes phosphatidylglycerophosphate (PGP). Sixth, phosphatidylglycerophosphatase and protein-tyrosine phosphatase dephosphorylates PGP to form phosphatidylglycerol (PG). Last, cardiolipin synthase catalyzes the synthesis of cardiolipin by transferring a phosphatidyl group from a second CDP-diacylglycerol to PG. It requires a divalent metal cation cofactor.

References:
PMID 16678169, PMID 21173190, PMID 22409430, PMID 18238778, PMID 24549054, PMID 7772607, PMID 14702039, PMID 17974005